One subsystem of The Consensus Genome-Scale Metabolic Model of Yeast (hongzhonglu/digital_cell_course), a genome-scale metabolic model of Saccharomyces cerevisiae S288C: 165 reactions and 17 genes (part 1 of 2).

- D-glyceraldehyde + H+ + NADPH → glycerol + NADP(+) in the cytoplasm. alcohol dehydrogenase (glycerol, NADP) (EC 1.1.1.-, 1.1.1.21), encoded by YPR1 or GRE3. PMID 12210903.
- glycerol 3-phosphate + H2O → glycerol + phosphate in the cytoplasm. glycerol-3-phosphatase (EC 3.1.3.21), encoded by GPP2 or GPP1.
- 2 H+ + palmitoyl-CoA + glycerol 3-phosphate → CoA + 1-acyl-sn-glycerol 3-phosphate (16:0) in the endoplasmic reticulum membrane. glycerol-3-phosphate acyltransferase (16:0), ER membrane (EC 2.3.1.15, 2.3.1.42), encoded by SCT1 or GPT2. PMID 22345606. model.S(1281,1000) curated (PR #222)
- palmitoleoyl-CoA(4-) + 1-acyl-sn-glycerol 3-phosphate (16:0) → CoA + phosphatidate (1-16:0, 2-16:1) in the endoplasmic reticulum membrane. 1-acyl-sn-glycerol-3-phosphate acyltransferase (1-16:0, 2-16:1), ER membrane (EC 2.3.1.23, 2.3.1.51), encoded by ALE1. PMID 22345606.
- 2 H+ + palmitoleoyl-CoA(4-) + glycerol 3-phosphate → CoA + 1-acyl-sn-glycerol 3-phosphate (16:1) in the endoplasmic reticulum membrane. glycerol-3-phosphate acyltransferase (16:1), ER membrane (EC 2.3.1.15, 2.3.1.42), encoded by SCT1 or GPT2. PMID 22345606. model.S(1281,1001) curated (PR #222)
- palmitoleoyl-CoA(4-) + 1-acyl-sn-glycerol 3-phosphate (16:1) → CoA + phosphatidate (1-16:1, 2-16:1) in the endoplasmic reticulum membrane. 1-acyl-sn-glycerol-3-phosphate acyltransferase (1-16:1, 2-16:1), ER membrane (EC 2.3.1.23, 2.3.1.51), encoded by ALE1. PMID 22345606.
- H2O + phosphatidate (1-16:1, 2-16:1) → 2 H+ + phosphate + diglyceride (1-16:1, 2-16:1) in the endoplasmic reticulum membrane. PA phosphatase (1-16:1, 2-16:1), ER membrane (EC 3.1.3.4), encoded by PAH1. PMID 22345606. model.S(1281,1038) curated (PR #222)
- diglyceride (1-16:1, 2-16:1) + phosphatidylethanolamine (1-16:0, 2-16:1) ⇌ triglyceride (1-16:1, 2-16:1, 3-16:1) + 1-acylglycerophosphoethanolamine (16:0) in the endoplasmic reticulum membrane. PE (1-16:0, 2-16:1) diacylglycerol (1-16:1, 2-16:1) acyltransferase, ER membrane (EC 2.3.1.158), encoded by LRO1. PMID 22345606.
- diglyceride (1-16:1, 2-16:1) + phosphatidylethanolamine (1-16:1, 2-16:1) ⇌ triglyceride (1-16:1, 2-16:1, 3-16:1) + 1-acylglycerophosphoethanolamine (16:1) in the endoplasmic reticulum membrane. PE (1-16:1, 2-16:1) diacylglycerol (1-16:1, 2-16:1) acyltransferase, ER membrane (EC 2.3.1.158), encoded by LRO1. PMID 22345606.
- diglyceride (1-16:1, 2-16:1) + phosphatidylethanolamine (1-18:0, 2-16:1) ⇌ triglyceride (1-16:1, 2-16:1, 3-16:1) + 1-acylglycerophosphoethanolamine (18:0) in the endoplasmic reticulum membrane. PE (1-18:0, 2-16:1) diacylglycerol (1-16:1, 2-16:1) acyltransferase, ER membrane (EC 2.3.1.158), encoded by LRO1. PMID 22345606.
- diglyceride (1-16:1, 2-16:1) + phosphatidylethanolamine (1-18:1, 2-16:1) ⇌ triglyceride (1-16:1, 2-16:1, 3-16:1) + 1-acylglycerophosphoethanolamine (18:1) in the endoplasmic reticulum membrane. PE (1-18:1, 2-16:1) diacylglycerol (1-16:1, 2-16:1) acyltransferase, ER membrane (EC 2.3.1.158), encoded by LRO1. PMID 22345606.
- diglyceride (1-16:1, 2-16:1) + phosphatidylcholine (1-16:0, 2-16:1) ⇌ triglyceride (1-16:1, 2-16:1, 3-16:1) + 1-acylglycerophosphocholine (16:0) in the endoplasmic reticulum membrane. PC (1-16:0, 2-16:1) diacylglycerol (1-16:1, 2-16:1) acyltransferase, ER membrane (EC 2.3.1.158), encoded by LRO1. PMID 22345606.
- diglyceride (1-16:1, 2-16:1) + phosphatidylcholine (1-16:1, 2-16:1) ⇌ triglyceride (1-16:1, 2-16:1, 3-16:1) + 1-acylglycerophosphocholine (16:1) in the endoplasmic reticulum membrane. PC (1-16:1, 2-16:1) diacylglycerol (1-16:1, 2-16:1) acyltransferase, ER membrane (EC 2.3.1.158), encoded by LRO1. PMID 22345606.
- diglyceride (1-16:1, 2-16:1) + phosphatidylcholine (1-18:0, 2-16:1) ⇌ triglyceride (1-16:1, 2-16:1, 3-16:1) + 1-acylglycerophosphocholine (18:0) in the endoplasmic reticulum membrane. PC (1-18:0, 2-16:1) diacylglycerol (1-16:1, 2-16:1) acyltransferase, ER membrane (EC 2.3.1.158), encoded by LRO1. PMID 22345606.
- diglyceride (1-16:1, 2-16:1) + phosphatidylcholine (1-18:1, 2-16:1) ⇌ triglyceride (1-16:1, 2-16:1, 3-16:1) + 1-acylglycerophosphocholine (18:1) in the endoplasmic reticulum membrane. PC (1-18:1, 2-16:1) diacylglycerol (1-16:1, 2-16:1) acyltransferase, ER membrane (EC 2.3.1.158), encoded by LRO1. PMID 22345606.
- diglyceride (1-16:0, 2-16:1) + phosphatidylcholine (1-18:1, 2-16:1) ⇌ triglyceride (1-16:0, 2-16:1, 3-16:1) + 1-acylglycerophosphocholine (18:1) in the endoplasmic reticulum membrane. PC (1-18:1, 2-16:1) diacylglycerol (1-16:0, 2-16:1) acyltransferase, ER membrane (EC 2.3.1.158), encoded by LRO1. PMID 22345606.
- diglyceride (1-16:0, 2-16:1) + phosphatidylethanolamine (1-16:0, 2-16:1) ⇌ triglyceride (1-16:0, 2-16:1, 3-16:1) + 1-acylglycerophosphoethanolamine (16:0) in the endoplasmic reticulum membrane. PE (1-16:0, 2-16:1) diacylglycerol (1-16:0, 2-16:1) acyltransferase, ER membrane (EC 2.3.1.158), encoded by LRO1. PMID 22345606.
- diglyceride (1-16:0, 2-16:1) + phosphatidylethanolamine (1-16:1, 2-16:1) ⇌ triglyceride (1-16:0, 2-16:1, 3-16:1) + 1-acylglycerophosphoethanolamine (16:1) in the endoplasmic reticulum membrane. PE (1-16:1, 2-16:1) diacylglycerol (1-16:0, 2-16:1) acyltransferase, ER membrane (EC 2.3.1.158), encoded by LRO1. PMID 22345606.
- diglyceride (1-16:0, 2-16:1) + phosphatidylethanolamine (1-18:0, 2-16:1) ⇌ triglyceride (1-16:0, 2-16:1, 3-16:1) + 1-acylglycerophosphoethanolamine (18:0) in the endoplasmic reticulum membrane. PE (1-18:0, 2-16:1) diacylglycerol (1-16:0, 2-16:1) acyltransferase, ER membrane (EC 2.3.1.158), encoded by LRO1. PMID 22345606.
- diglyceride (1-16:0, 2-16:1) + phosphatidylethanolamine (1-18:1, 2-16:1) ⇌ triglyceride (1-16:0, 2-16:1, 3-16:1) + 1-acylglycerophosphoethanolamine (18:1) in the endoplasmic reticulum membrane. PE (1-18:1, 2-16:1) diacylglycerol (1-16:0, 2-16:1) acyltransferase, ER membrane (EC 2.3.1.158), encoded by LRO1. PMID 22345606.
- diglyceride (1-16:0, 2-16:1) + phosphatidylcholine (1-16:0, 2-16:1) ⇌ triglyceride (1-16:0, 2-16:1, 3-16:1) + 1-acylglycerophosphocholine (16:0) in the endoplasmic reticulum membrane. PC (1-16:0, 2-16:1) diacylglycerol (1-16:0, 2-16:1) acyltransferase, ER membrane (EC 2.3.1.158), encoded by LRO1. PMID 22345606.
- diglyceride (1-16:0, 2-16:1) + phosphatidylcholine (1-16:1, 2-16:1) ⇌ triglyceride (1-16:0, 2-16:1, 3-16:1) + 1-acylglycerophosphocholine (16:1) in the endoplasmic reticulum membrane. PC (1-16:1, 2-16:1) diacylglycerol (1-16:0, 2-16:1) acyltransferase, ER membrane (EC 2.3.1.158), encoded by LRO1. PMID 22345606.
- diglyceride (1-16:0, 2-16:1) + phosphatidylcholine (1-18:0, 2-16:1) ⇌ triglyceride (1-16:0, 2-16:1, 3-16:1) + 1-acylglycerophosphocholine (18:0) in the endoplasmic reticulum membrane. PC (1-18:0, 2-16:1) diacylglycerol (1-16:0, 2-16:1) acyltransferase, ER membrane (EC 2.3.1.158), encoded by LRO1. PMID 22345606.
- diglyceride (1-16:0, 2-16:1) + phosphatidylcholine (1-18:0, 2-18:1) ⇌ triglyceride (1-16:0, 2-16:1, 3-18:1) + 1-acylglycerophosphocholine (18:0) in the endoplasmic reticulum membrane. PC (1-18:0, 2-18:1) diacylglycerol (1-16:0, 2-16:1) acyltransferase, ER membrane (EC 2.3.1.158), encoded by LRO1. PMID 22345606.
- diglyceride (1-16:0, 2-16:1) + phosphatidylethanolamine (1-16:0, 2-18:1) ⇌ triglyceride (1-16:0, 2-16:1, 3-18:1) + 1-acylglycerophosphoethanolamine (16:0) in the endoplasmic reticulum membrane. PE (1-16:0, 2-18:1) diacylglycerol (1-16:0, 2-16:1) acyltransferase, ER membrane (EC 2.3.1.158), encoded by LRO1. PMID 22345606.
- diglyceride (1-16:0, 2-16:1) + phosphatidylethanolamine (1-16:1, 2-18:1) ⇌ triglyceride (1-16:0, 2-16:1, 3-18:1) + 1-acylglycerophosphoethanolamine (16:1) in the endoplasmic reticulum membrane. PE (1-16:1, 2-18:1) diacylglycerol (1-16:0, 2-16:1) acyltransferase, ER membrane (EC 2.3.1.158), encoded by LRO1. PMID 22345606.
- diglyceride (1-16:0, 2-16:1) + phosphatidylethanolamine (1-18:0, 2-18:1) ⇌ triglyceride (1-16:0, 2-16:1, 3-18:1) + 1-acylglycerophosphoethanolamine (18:0) in the endoplasmic reticulum membrane. PE (1-18:0, 2-18:1) diacylglycerol (1-16:0, 2-16:1) acyltransferase, ER membrane (EC 2.3.1.158), encoded by LRO1. PMID 22345606.
- diglyceride (1-16:0, 2-16:1) + phosphatidylethanolamine (1-18:1, 2-18:1) ⇌ triglyceride (1-16:0, 2-16:1, 3-18:1) + 1-acylglycerophosphoethanolamine (18:1) in the endoplasmic reticulum membrane. PE (1-18:1, 2-18:1) diacylglycerol (1-16:0, 2-16:1) acyltransferase, ER membrane (EC 2.3.1.158), encoded by LRO1. PMID 22345606.
- diglyceride (1-16:0, 2-16:1) + phosphatidylcholine (1-16:0, 2-18:1) ⇌ triglyceride (1-16:0, 2-16:1, 3-18:1) + 1-acylglycerophosphocholine (16:0) in the endoplasmic reticulum membrane. PC (1-16:0, 2-18:1) diacylglycerol (1-16:0, 2-16:1) acyltransferase, ER membrane (EC 2.3.1.158), encoded by LRO1. PMID 22345606.
- diglyceride (1-16:0, 2-16:1) + phosphatidylcholine (1-16:1, 2-18:1) ⇌ triglyceride (1-16:0, 2-16:1, 3-18:1) + 1-acylglycerophosphocholine (16:1) in the endoplasmic reticulum membrane. PC (1-16:1, 2-18:1) diacylglycerol (1-16:0, 2-16:1) acyltransferase, ER membrane (EC 2.3.1.158), encoded by LRO1. PMID 22345606.
- diglyceride (1-16:0, 2-16:1) + phosphatidylcholine (1-18:1, 2-18:1) ⇌ triglyceride (1-16:0, 2-16:1, 3-18:1) + 1-acylglycerophosphocholine (18:1) in the endoplasmic reticulum membrane. PC (1-18:1, 2-18:1) diacylglycerol (1-16:0, 2-16:1) acyltransferase, ER membrane (EC 2.3.1.158), encoded by LRO1. PMID 22345606.
- diglyceride (1-16:1, 2-16:1) + phosphatidylcholine (1-18:1, 2-18:1) ⇌ triglyceride (1-16:1, 2-16:1, 3-18:1) + 1-acylglycerophosphocholine (18:1) in the endoplasmic reticulum membrane. PC (1-18:1, 2-18:1) diacylglycerol (1-16:1, 2-16:1) acyltransferase, ER membrane (EC 2.3.1.158), encoded by LRO1. PMID 22345606.
- diglyceride (1-16:1, 2-16:1) + phosphatidylethanolamine (1-16:0, 2-18:1) ⇌ triglyceride (1-16:1, 2-16:1, 3-18:1) + 1-acylglycerophosphoethanolamine (16:0) in the endoplasmic reticulum membrane. PE (1-16:0, 2-18:1) diacylglycerol (1-16:1, 2-16:1) acyltransferase, ER membrane (EC 2.3.1.158), encoded by LRO1. PMID 22345606.
- diglyceride (1-16:1, 2-16:1) + phosphatidylethanolamine (1-16:1, 2-18:1) ⇌ triglyceride (1-16:1, 2-16:1, 3-18:1) + 1-acylglycerophosphoethanolamine (16:1) in the endoplasmic reticulum membrane. PE (1-16:1, 2-18:1) diacylglycerol (1-16:1, 2-16:1) acyltransferase, ER membrane (EC 2.3.1.158), encoded by LRO1. PMID 22345606.
- diglyceride (1-16:1, 2-16:1) + phosphatidylethanolamine (1-18:0, 2-18:1) ⇌ triglyceride (1-16:1, 2-16:1, 3-18:1) + 1-acylglycerophosphoethanolamine (18:0) in the endoplasmic reticulum membrane. PE (1-18:0, 2-18:1) diacylglycerol (1-16:1, 2-16:1) acyltransferase, ER membrane (EC 2.3.1.158), encoded by LRO1. PMID 22345606.
- diglyceride (1-16:1, 2-16:1) + phosphatidylethanolamine (1-18:1, 2-18:1) ⇌ triglyceride (1-16:1, 2-16:1, 3-18:1) + 1-acylglycerophosphoethanolamine (18:1) in the endoplasmic reticulum membrane. PE (1-18:1, 2-18:1) diacylglycerol (1-16:1, 2-16:1) acyltransferase, ER membrane (EC 2.3.1.158), encoded by LRO1. PMID 22345606.
- diglyceride (1-16:1, 2-16:1) + phosphatidylcholine (1-16:0, 2-18:1) ⇌ triglyceride (1-16:1, 2-16:1, 3-18:1) + 1-acylglycerophosphocholine (16:0) in the endoplasmic reticulum membrane. PC (1-16:0, 2-18:1) diacylglycerol (1-16:1, 2-16:1) acyltransferase, ER membrane (EC 2.3.1.158), encoded by LRO1. PMID 22345606.
- diglyceride (1-16:1, 2-16:1) + phosphatidylcholine (1-16:1, 2-18:1) ⇌ triglyceride (1-16:1, 2-16:1, 3-18:1) + 1-acylglycerophosphocholine (16:1) in the endoplasmic reticulum membrane. PC (1-16:1, 2-18:1) diacylglycerol (1-16:1, 2-16:1) acyltransferase, ER membrane (EC 2.3.1.158), encoded by LRO1. PMID 22345606.
- diglyceride (1-16:1, 2-16:1) + phosphatidylcholine (1-18:0, 2-18:1) ⇌ triglyceride (1-16:1, 2-16:1, 3-18:1) + 1-acylglycerophosphocholine (18:0) in the endoplasmic reticulum membrane. PC (1-18:0, 2-18:1) diacylglycerol (1-16:1, 2-16:1) acyltransferase, ER membrane (EC 2.3.1.158), encoded by LRO1. PMID 22345606.
- diglyceride (1-18:0, 2-16:1) + phosphatidylcholine (1-18:0, 2-16:1) ⇌ triglyceride (1-18:0, 2-16:1, 3-16:1) + 1-acylglycerophosphocholine (18:0) in the endoplasmic reticulum membrane. PC (1-18:0, 2-16:1) diacylglycerol (1-18:0, 2-16:1) acyltransferase, ER membrane (EC 2.3.1.158), encoded by LRO1. PMID 22345606.
- diglyceride (1-18:0, 2-16:1) + phosphatidylethanolamine (1-16:0, 2-16:1) ⇌ triglyceride (1-18:0, 2-16:1, 3-16:1) + 1-acylglycerophosphoethanolamine (16:0) in the endoplasmic reticulum membrane. PE (1-16:0, 2-16:1) diacylglycerol (1-18:0, 2-16:1) acyltransferase, ER membrane (EC 2.3.1.158), encoded by LRO1. PMID 22345606.
- diglyceride (1-18:0, 2-16:1) + phosphatidylethanolamine (1-16:1, 2-16:1) ⇌ triglyceride (1-18:0, 2-16:1, 3-16:1) + 1-acylglycerophosphoethanolamine (16:1) in the endoplasmic reticulum membrane. PE (1-16:1, 2-16:1) diacylglycerol (1-18:0, 2-16:1) acyltransferase, ER membrane (EC 2.3.1.158), encoded by LRO1. PMID 22345606.
- diglyceride (1-18:0, 2-16:1) + phosphatidylethanolamine (1-18:0, 2-16:1) ⇌ triglyceride (1-18:0, 2-16:1, 3-16:1) + 1-acylglycerophosphoethanolamine (18:0) in the endoplasmic reticulum membrane. PE (1-18:0, 2-16:1) diacylglycerol (1-18:0, 2-16:1) acyltransferase, ER membrane (EC 2.3.1.158), encoded by LRO1. PMID 22345606.
- diglyceride (1-18:0, 2-16:1) + phosphatidylethanolamine (1-18:1, 2-16:1) ⇌ triglyceride (1-18:0, 2-16:1, 3-16:1) + 1-acylglycerophosphoethanolamine (18:1) in the endoplasmic reticulum membrane. PE (1-18:1, 2-16:1) diacylglycerol (1-18:0, 2-16:1) acyltransferase, ER membrane (EC 2.3.1.158), encoded by LRO1. PMID 22345606.
- diglyceride (1-18:0, 2-16:1) + phosphatidylcholine (1-16:0, 2-16:1) ⇌ triglyceride (1-18:0, 2-16:1, 3-16:1) + 1-acylglycerophosphocholine (16:0) in the endoplasmic reticulum membrane. PC (1-16:0, 2-16:1) diacylglycerol (1-18:0, 2-16:1) acyltransferase, ER membrane (EC 2.3.1.158), encoded by LRO1. PMID 22345606.
- diglyceride (1-18:0, 2-16:1) + phosphatidylcholine (1-16:1, 2-16:1) ⇌ triglyceride (1-18:0, 2-16:1, 3-16:1) + 1-acylglycerophosphocholine (16:1) in the endoplasmic reticulum membrane. PC (1-16:1, 2-16:1) diacylglycerol (1-18:0, 2-16:1) acyltransferase, ER membrane (EC 2.3.1.158), encoded by LRO1. PMID 22345606.
- diglyceride (1-18:0, 2-16:1) + phosphatidylcholine (1-18:1, 2-16:1) ⇌ triglyceride (1-18:0, 2-16:1, 3-16:1) + 1-acylglycerophosphocholine (18:1) in the endoplasmic reticulum membrane. PC (1-18:1, 2-16:1) diacylglycerol (1-18:0, 2-16:1) acyltransferase, ER membrane (EC 2.3.1.158), encoded by LRO1. PMID 22345606.
- diglyceride (1-18:0, 2-16:1) + phosphatidylcholine (1-18:1, 2-18:1) ⇌ triglyceride (1-18:0, 2-16:1, 3-18:1) + 1-acylglycerophosphocholine (18:1) in the endoplasmic reticulum membrane. PC (1-18:1, 2-18:1) diacylglycerol (1-18:0, 2-16:1) acyltransferase, ER membrane (EC 2.3.1.158), encoded by LRO1. PMID 22345606.
- diglyceride (1-18:0, 2-16:1) + phosphatidylethanolamine (1-16:0, 2-18:1) ⇌ triglyceride (1-18:0, 2-16:1, 3-18:1) + 1-acylglycerophosphoethanolamine (16:0) in the endoplasmic reticulum membrane. PE (1-16:0, 2-18:1) diacylglycerol (1-18:0, 2-16:1) acyltransferase, ER membrane (EC 2.3.1.158), encoded by LRO1. PMID 22345606.
- diglyceride (1-18:0, 2-16:1) + phosphatidylethanolamine (1-16:1, 2-18:1) ⇌ triglyceride (1-18:0, 2-16:1, 3-18:1) + 1-acylglycerophosphoethanolamine (16:1) in the endoplasmic reticulum membrane. PE (1-16:1, 2-18:1) diacylglycerol (1-18:0, 2-16:1) acyltransferase, ER membrane (EC 2.3.1.158), encoded by LRO1. PMID 22345606.
- diglyceride (1-18:0, 2-16:1) + phosphatidylethanolamine (1-18:0, 2-18:1) ⇌ triglyceride (1-18:0, 2-16:1, 3-18:1) + 1-acylglycerophosphoethanolamine (18:0) in the endoplasmic reticulum membrane. PE (1-18:0, 2-18:1) diacylglycerol (1-18:0, 2-16:1) acyltransferase, ER membrane (EC 2.3.1.158), encoded by LRO1. PMID 22345606.
- diglyceride (1-18:0, 2-16:1) + phosphatidylethanolamine (1-18:1, 2-18:1) ⇌ triglyceride (1-18:0, 2-16:1, 3-18:1) + 1-acylglycerophosphoethanolamine (18:1) in the endoplasmic reticulum membrane. PE (1-18:1, 2-18:1) diacylglycerol (1-18:0, 2-16:1) acyltransferase, ER membrane (EC 2.3.1.158), encoded by LRO1. PMID 22345606.
- diglyceride (1-18:0, 2-16:1) + phosphatidylcholine (1-16:0, 2-18:1) ⇌ triglyceride (1-18:0, 2-16:1, 3-18:1) + 1-acylglycerophosphocholine (16:0) in the endoplasmic reticulum membrane. PC (1-16:0, 2-18:1) diacylglycerol (1-18:0, 2-16:1) acyltransferase, ER membrane (EC 2.3.1.158), encoded by LRO1. PMID 22345606.
- diglyceride (1-18:0, 2-16:1) + phosphatidylcholine (1-16:1, 2-18:1) ⇌ triglyceride (1-18:0, 2-16:1, 3-18:1) + 1-acylglycerophosphocholine (16:1) in the endoplasmic reticulum membrane. PC (1-16:1, 2-18:1) diacylglycerol (1-18:0, 2-16:1) acyltransferase, ER membrane (EC 2.3.1.158), encoded by LRO1. PMID 22345606.
- diglyceride (1-18:0, 2-16:1) + phosphatidylcholine (1-18:0, 2-18:1) ⇌ triglyceride (1-18:0, 2-16:1, 3-18:1) + 1-acylglycerophosphocholine (18:0) in the endoplasmic reticulum membrane. PC (1-18:0, 2-18:1) diacylglycerol (1-18:0, 2-16:1) acyltransferase, ER membrane (EC 2.3.1.158), encoded by LRO1. PMID 22345606.
- diglyceride (1-18:1, 2-16:1) + phosphatidylcholine (1-18:0, 2-16:1) ⇌ triglyceride (1-18:1, 2-16:1, 3-16:1) + 1-acylglycerophosphocholine (18:0) in the endoplasmic reticulum membrane. PC (1-18:0, 2-16:1) diacylglycerol (1-18:1, 2-16:1) acyltransferase, ER membrane (EC 2.3.1.158), encoded by LRO1. PMID 22345606.
- diglyceride (1-18:1, 2-16:1) + phosphatidylethanolamine (1-16:0, 2-16:1) ⇌ triglyceride (1-18:1, 2-16:1, 3-16:1) + 1-acylglycerophosphoethanolamine (16:0) in the endoplasmic reticulum membrane. PE (1-16:0, 2-16:1) diacylglycerol (1-18:1, 2-16:1) acyltransferase, ER membrane (EC 2.3.1.158), encoded by LRO1. PMID 22345606.
- diglyceride (1-18:1, 2-16:1) + phosphatidylethanolamine (1-16:1, 2-16:1) ⇌ triglyceride (1-18:1, 2-16:1, 3-16:1) + 1-acylglycerophosphoethanolamine (16:1) in the endoplasmic reticulum membrane. PE (1-16:1, 2-16:1) diacylglycerol (1-18:1, 2-16:1) acyltransferase, ER membrane (EC 2.3.1.158), encoded by LRO1. PMID 22345606.
- diglyceride (1-18:1, 2-16:1) + phosphatidylethanolamine (1-18:0, 2-16:1) ⇌ triglyceride (1-18:1, 2-16:1, 3-16:1) + 1-acylglycerophosphoethanolamine (18:0) in the endoplasmic reticulum membrane. PE (1-18:0, 2-16:1) diacylglycerol (1-18:1, 2-16:1) acyltransferase, ER membrane (EC 2.3.1.158), encoded by LRO1. PMID 22345606.
- diglyceride (1-18:1, 2-16:1) + phosphatidylethanolamine (1-18:1, 2-16:1) ⇌ triglyceride (1-18:1, 2-16:1, 3-16:1) + 1-acylglycerophosphoethanolamine (18:1) in the endoplasmic reticulum membrane. PE (1-18:1, 2-16:1) diacylglycerol (1-18:1, 2-16:1) acyltransferase, ER membrane (EC 2.3.1.158), encoded by LRO1. PMID 22345606.
- diglyceride (1-18:1, 2-16:1) + phosphatidylcholine (1-16:0, 2-16:1) ⇌ triglyceride (1-18:1, 2-16:1, 3-16:1) + 1-acylglycerophosphocholine (16:0) in the endoplasmic reticulum membrane. PC (1-16:0, 2-16:1) diacylglycerol (1-18:1, 2-16:1) acyltransferase, ER membrane (EC 2.3.1.158), encoded by LRO1. PMID 22345606.
- diglyceride (1-18:1, 2-16:1) + phosphatidylcholine (1-16:1, 2-16:1) ⇌ triglyceride (1-18:1, 2-16:1, 3-16:1) + 1-acylglycerophosphocholine (16:1) in the endoplasmic reticulum membrane. PC (1-16:1, 2-16:1) diacylglycerol (1-18:1, 2-16:1) acyltransferase, ER membrane (EC 2.3.1.158), encoded by LRO1. PMID 22345606.
- diglyceride (1-18:1, 2-16:1) + phosphatidylcholine (1-18:1, 2-16:1) ⇌ triglyceride (1-18:1, 2-16:1, 3-16:1) + 1-acylglycerophosphocholine (18:1) in the endoplasmic reticulum membrane. PC (1-18:1, 2-16:1) diacylglycerol (1-18:1, 2-16:1) acyltransferase, ER membrane (EC 2.3.1.158), encoded by LRO1. PMID 22345606.
- diglyceride (1-18:1, 2-16:1) + phosphatidylcholine (1-18:1, 2-18:1) ⇌ triglyceride (1-18:1, 2-16:1, 3-18:1) + 1-acylglycerophosphocholine (18:1) in the endoplasmic reticulum membrane. PC (1-18:1, 2-18:1) diacylglycerol (1-18:1, 2-16:1) acyltransferase, ER membrane (EC 2.3.1.158), encoded by LRO1. PMID 22345606.
- diglyceride (1-18:1, 2-16:1) + phosphatidylethanolamine (1-16:0, 2-18:1) ⇌ triglyceride (1-18:1, 2-16:1, 3-18:1) + 1-acylglycerophosphoethanolamine (16:0) in the endoplasmic reticulum membrane. PE (1-16:0, 2-18:1) diacylglycerol (1-18:1, 2-16:1) acyltransferase, ER membrane (EC 2.3.1.158), encoded by LRO1. PMID 22345606.
- diglyceride (1-18:1, 2-16:1) + phosphatidylethanolamine (1-16:1, 2-18:1) ⇌ triglyceride (1-18:1, 2-16:1, 3-18:1) + 1-acylglycerophosphoethanolamine (16:1) in the endoplasmic reticulum membrane. PE (1-16:1, 2-18:1) diacylglycerol (1-18:1, 2-16:1) acyltransferase, ER membrane (EC 2.3.1.158), encoded by LRO1. PMID 22345606.
- diglyceride (1-18:1, 2-16:1) + phosphatidylethanolamine (1-18:0, 2-18:1) ⇌ triglyceride (1-18:1, 2-16:1, 3-18:1) + 1-acylglycerophosphoethanolamine (18:0) in the endoplasmic reticulum membrane. PE (1-18:0, 2-18:1) diacylglycerol (1-18:1, 2-16:1) acyltransferase, ER membrane (EC 2.3.1.158), encoded by LRO1. PMID 22345606.
- diglyceride (1-18:1, 2-16:1) + phosphatidylethanolamine (1-18:1, 2-18:1) ⇌ triglyceride (1-18:1, 2-16:1, 3-18:1) + 1-acylglycerophosphoethanolamine (18:1) in the endoplasmic reticulum membrane. PE (1-18:1, 2-18:1) diacylglycerol (1-18:1, 2-16:1) acyltransferase, ER membrane (EC 2.3.1.158), encoded by LRO1. PMID 22345606.
- diglyceride (1-18:1, 2-16:1) + phosphatidylcholine (1-16:0, 2-18:1) ⇌ triglyceride (1-18:1, 2-16:1, 3-18:1) + 1-acylglycerophosphocholine (16:0) in the endoplasmic reticulum membrane. PC (1-16:0, 2-18:1) diacylglycerol (1-18:1, 2-16:1) acyltransferase, ER membrane (EC 2.3.1.158), encoded by LRO1. PMID 22345606.
- diglyceride (1-18:1, 2-16:1) + phosphatidylcholine (1-16:1, 2-18:1) ⇌ triglyceride (1-18:1, 2-16:1, 3-18:1) + 1-acylglycerophosphocholine (16:1) in the endoplasmic reticulum membrane. PC (1-16:1, 2-18:1) diacylglycerol (1-18:1, 2-16:1) acyltransferase, ER membrane (EC 2.3.1.158), encoded by LRO1. PMID 22345606.
- diglyceride (1-18:1, 2-16:1) + phosphatidylcholine (1-18:0, 2-18:1) ⇌ triglyceride (1-18:1, 2-16:1, 3-18:1) + 1-acylglycerophosphocholine (18:0) in the endoplasmic reticulum membrane. PC (1-18:0, 2-18:1) diacylglycerol (1-18:1, 2-16:1) acyltransferase, ER membrane (EC 2.3.1.158), encoded by LRO1. PMID 22345606.
- diglyceride (1-16:0, 2-18:1) + phosphatidylcholine (1-18:0, 2-16:1) ⇌ triglyceride (1-16:0, 2-18:1, 3-16:1) + 1-acylglycerophosphocholine (18:0) in the endoplasmic reticulum membrane. PC (1-18:0, 2-16:1) diacylglycerol (1-16:0, 2-18:1) acyltransferase, ER membrane (EC 2.3.1.158), encoded by LRO1. PMID 22345606.
- diglyceride (1-16:0, 2-18:1) + phosphatidylethanolamine (1-16:0, 2-16:1) ⇌ triglyceride (1-16:0, 2-18:1, 3-16:1) + 1-acylglycerophosphoethanolamine (16:0) in the endoplasmic reticulum membrane. PE (1-16:0, 2-16:1) diacylglycerol (1-16:0, 2-18:1) acyltransferase, ER membrane (EC 2.3.1.158), encoded by LRO1. PMID 22345606.
- diglyceride (1-16:0, 2-18:1) + phosphatidylethanolamine (1-16:1, 2-16:1) ⇌ triglyceride (1-16:0, 2-18:1, 3-16:1) + 1-acylglycerophosphoethanolamine (16:1) in the endoplasmic reticulum membrane. PE (1-16:1, 2-16:1) diacylglycerol (1-16:0, 2-18:1) acyltransferase, ER membrane (EC 2.3.1.158), encoded by LRO1. PMID 22345606.
- diglyceride (1-16:0, 2-18:1) + phosphatidylethanolamine (1-18:0, 2-16:1) ⇌ triglyceride (1-16:0, 2-18:1, 3-16:1) + 1-acylglycerophosphoethanolamine (18:0) in the endoplasmic reticulum membrane. PE (1-18:0, 2-16:1) diacylglycerol (1-16:0, 2-18:1) acyltransferase, ER membrane (EC 2.3.1.158), encoded by LRO1. PMID 22345606.
- diglyceride (1-16:0, 2-18:1) + phosphatidylethanolamine (1-18:1, 2-16:1) ⇌ triglyceride (1-16:0, 2-18:1, 3-16:1) + 1-acylglycerophosphoethanolamine (18:1) in the endoplasmic reticulum membrane. PE (1-18:1, 2-16:1) diacylglycerol (1-16:0, 2-18:1) acyltransferase, ER membrane (EC 2.3.1.158), encoded by LRO1. PMID 22345606.
- diglyceride (1-16:0, 2-18:1) + phosphatidylcholine (1-16:0, 2-16:1) ⇌ triglyceride (1-16:0, 2-18:1, 3-16:1) + 1-acylglycerophosphocholine (16:0) in the endoplasmic reticulum membrane. PC (1-16:0, 2-16:1) diacylglycerol (1-16:0, 2-18:1) acyltransferase, ER membrane (EC 2.3.1.158), encoded by LRO1. PMID 22345606.
- diglyceride (1-16:0, 2-18:1) + phosphatidylcholine (1-16:1, 2-16:1) ⇌ triglyceride (1-16:0, 2-18:1, 3-16:1) + 1-acylglycerophosphocholine (16:1) in the endoplasmic reticulum membrane. PC (1-16:1, 2-16:1) diacylglycerol (1-16:0, 2-18:1) acyltransferase, ER membrane (EC 2.3.1.158), encoded by LRO1. PMID 22345606.
- diglyceride (1-16:0, 2-18:1) + phosphatidylcholine (1-18:1, 2-16:1) ⇌ triglyceride (1-16:0, 2-18:1, 3-16:1) + 1-acylglycerophosphocholine (18:1) in the endoplasmic reticulum membrane. PC (1-18:1, 2-16:1) diacylglycerol (1-16:0, 2-18:1) acyltransferase, ER membrane (EC 2.3.1.158), encoded by LRO1. PMID 22345606.
- diglyceride (1-16:0, 2-18:1) + phosphatidylcholine (1-18:1, 2-18:1) ⇌ triglyceride (1-16:0, 2-18:1, 3-18:1) + 1-acylglycerophosphocholine (18:1) in the endoplasmic reticulum membrane. PC (1-18:1, 2-18:1) diacylglycerol (1-16:0, 2-18:1) acyltransferase, ER membrane (EC 2.3.1.158), encoded by LRO1. PMID 22345606.

Subsystem: Glycerolipid metabolism